# Biosynthesis of cofactors - Burkholderia seminalis (part 2 of 2)
KEGG pathway bsem01240
Organism: Burkholderia seminalis (Prokaryotes > Bacteria > Betaproteobacteria > Burkholderia)
Genes are placed on KEGG's reference pathway by orthology. The organism may not use every step.

Cobalamin biosynthesis, anaerobic, uroporphyrinogen III => sirohydrochlorin => cobyrinate a,c-diamide (module M00924, partly present)
4. Cobalt-sirohydrochlorin => Cobalt-factor III. Cobalt-sirohydrochlorin + S-Adenosyl-L-methionine <=> Cobalt-factor III + S-Adenosyl-L-homocysteine (R05808, EC 2.1.1.151). Catalysed by precorrin-2/cobalt-factor-2 C20-methyltransferase: WJ12_08275.
5. Cobalt-factor III => Cobalt-precorrin 4. S-Adenosyl-L-methionine + Cobalt-factor III + Reduced acceptor <=> S-Adenosyl-L-homocysteine + Cobalt-precorrin 4 + Acceptor (R11580, EC 2.1.1.272). Catalysed by cobalt-precorrin 5A hydrolase / cobalt-factor III methyltransferase / precorrin-3B C17-methyltransferase: WJ12_08270.
6. Cobalt-precorrin 4 => Cobalt-precorrin 5A. Cobalt-precorrin 4 + S-Adenosyl-L-methionine <=> Cobalt-precorrin 5A + S-Adenosyl-L-homocysteine (R05810, EC 2.1.1.271). Catalysed by precorrin-4/cobalt-precorrin-4 C11-methyltransferase: WJ12_08305.
7. Cobalt-precorrin 5A => Cobalt-precorrin 5B. Cobalt-precorrin 5A + H2O <=> Cobalt-precorrin 5B + Acetaldehyde (R07772, EC 3.7.1.12). Catalysed by cobalt-precorrin 5A hydrolase: WJ12_08185; cobalt-precorrin 5A hydrolase / cobalt-factor III methyltransferase / precorrin-3B C17-methyltransferase: WJ12_08270.
8. Cobalt-precorrin 5B => Cobalt-precorrin 6. Cobalt-precorrin 5B + S-Adenosyl-L-methionine <=> Cobalt-precorrin 6 + S-Adenosyl-L-homocysteine (R07773, EC 2.1.1.195). Catalysed by cobalt-precorrin-5B (C1)-methyltransferase: WJ12_08295.
9. Cobalt-precorrin 6 => Cobalt-dihydro-precorrin 6. Cobalt-precorrin 6 + NADH + H+ <=> Cobalt-dihydro-precorrin 6 + NAD+ (R05812, EC 1.3.1.106). Catalysed by precorrin-6A/cobalt-precorrin-6A reductase: WJ12_08300.
10. Cobalt-dihydro-precorrin 6 => Cobalt-precorrin 7. Cobalt-dihydro-precorrin 6 + S-Adenosyl-L-methionine <=> Cobalt-precorrin 7 + S-Adenosyl-L-homocysteine + CO2 (R07774, EC 2.1.1.196). Catalysed by precorrin-6B C5,15-methyltransferase / cobalt-precorrin-6B C5,C15-methyltransferase: WJ12_08290.
11. Cobalt-precorrin 7 => Cobalt-precorrin 8. Cobalt-precorrin 7 + S-Adenosyl-L-methionine <=> Cobalt-precorrin 8 + S-Adenosyl-L-homocysteine (R07775, EC 2.1.1.289). Catalysed by precorrin-6B C5,15-methyltransferase / cobalt-precorrin-6B C5,C15-methyltransferase: WJ12_08290.
12. Cobalt-precorrin 8 <=> Cobyrinate (R05814, EC 5.4.99.60). Catalysed by precorrin-8X/cobalt-precorrin-8 methylmutase: WJ12_08280.
13. Cobyrinate => Cob(II)yrinate a,c diamide. Cobyrinate + 2 L-Glutamine + 2 ATP + 2 H2O <=> Cob(II)yrinate a,c diamide + 2 L-Glutamate + 2 ADP + 2 Orthophosphate (R05815, EC 6.3.5.11). Catalysed by cobyrinic acid a,c-diamide synthase: WJ12_08175.

Cobalamin biosynthesis, aerobic, uroporphyrinogen III => precorrin 2 => cobyrinate a,c-diamide (module M00925, partly present)
1. Uroporphyrinogen III => Precorrin 2. Reaction R03194 (WJ12_08190, WJ12_12420, WJ12_28355, WJ12_12190), as in step 1 of module M00924.
2. Precorrin 2 => Precorrin 3A. S-Adenosyl-L-methionine + Precorrin 2 <=> S-Adenosyl-L-homocysteine + Precorrin 3A + H+ (R03948, EC 2.1.1.130). Catalysed by precorrin-2/cobalt-factor-2 C20-methyltransferase: WJ12_08275.
3. Precorrin 3A => Precorrin 3B. Precorrin 3A + Oxygen + NADH + H+ <=> Precorrin 3B + NAD+ + H2O (R05217, EC 1.14.13.83). Catalysed by precorrin-3B synthase: WJ12_08285.
4. Precorrin 3B => Precorrin 4. S-Adenosyl-L-methionine + Precorrin 3B <=> S-Adenosyl-L-homocysteine + Precorrin 4 (R05180, EC 2.1.1.131). Catalysed by cobalt-precorrin 5A hydrolase / cobalt-factor III methyltransferase / precorrin-3B C17-methyltransferase: WJ12_08270.
5. Precorrin 4 => Precorrin 5. S-Adenosyl-L-methionine + Precorrin 4 <=> S-Adenosyl-L-homocysteine + Precorrin 5 (R05181, EC 2.1.1.133). Catalysed by precorrin-4/cobalt-precorrin-4 C11-methyltransferase: WJ12_08305.
6. Precorrin 5 => Precorrin 6X. Reaction R05219. No gene is listed for this step.
7. Precorrin 6X => Precorrin 6Y. Precorrin 6Y + NADP+ <=> Precorrin 6X + NADPH + H+ (R05150, EC 1.3.1.54). Catalysed by precorrin-6A/cobalt-precorrin-6A reductase: WJ12_08300.
8. Precorrin 6Y => Precorrin 8X. 2 S-Adenosyl-L-methionine + Precorrin 6Y <=> 2 S-Adenosyl-L-homocysteine + Precorrin 8X + CO2 (R05149, EC 2.1.1.132). Catalysed by precorrin-6B C5,15-methyltransferase / cobalt-precorrin-6B C5,C15-methyltransferase: WJ12_08290.
9. Precorrin 8X <=> Hydrogenobyrinate (R05177, EC 5.4.99.61). Catalysed by precorrin-8X/cobalt-precorrin-8 methylmutase: WJ12_08280.
10. Hydrogenobyrinate => Hydrogenobyrinate a,c diamide. Hydrogenobyrinate + 2 L-Glutamine + 2 ATP + 2 H2O <=> Hydrogenobyrinate a,c diamide + 2 Orthophosphate + 2 L-Glutamate + 2 ADP (R05224, EC 6.3.5.9). Catalysed by cobyrinic acid a,c-diamide synthase: WJ12_08175.
11. Hydrogenobyrinate a,c diamide => Cob(II)yrinate a,c diamide. Hydrogenobyrinate a,c diamide + Cobalt ion + ATP + H2O <=> Cob(II)yrinate a,c diamide + Orthophosphate + ADP + H+ (R05227, EC 6.6.1.2). Catalysed by cobaltochelatase CobN: WJ12_08200; cobaltochelatase CobS: WJ12_20355; cobaltochelatase CobT: WJ12_20350.

Pimeloyl-ACP biosynthesis, BioC-BioH pathway, malonyl-ACP => pimeloyl-ACP (module M00572, partly present)
1. Malonyl-[acyl-carrier protein] => Malonyl-[acp] methyl ester. S-Adenosyl-L-methionine + Malonyl-[acyl-carrier protein] <=> S-Adenosyl-L-homocysteine + Malonyl-[acp] methyl ester (R09543, EC 2.1.1.197). Catalysed by malonyl-CoA O-methyltransferase: WJ12_14315.
2. Malonyl-[acp] methyl ester => 3-Ketoglutaryl-[acp] methyl ester. Malonyl-[acp] methyl ester + Malonyl-[acyl-carrier protein] <=> 3-Ketoglutaryl-[acp] methyl ester + CO2 + Acyl-carrier protein (R10115, EC 2.3.1.179, 2.3.1.41). Catalysed by 3-oxoacyl-[acyl-carrier-protein] synthase I: WJ12_13840; 3-oxoacyl-[acyl-carrier-protein] synthase II: WJ12_05250.
3. 3-Ketoglutaryl-[acp] methyl ester => 3-Hydroxyglutaryl-[acp] methyl ester. 3-Ketoglutaryl-[acp] methyl ester + NADPH + H+ <=> 3-Hydroxyglutaryl-[acp] methyl ester + NADP+ (R10116, EC 1.1.1.100). Catalysed by 3-oxoacyl-[acyl-carrier protein] reductase: fabG (WJ12_05240), WJ12_06990, WJ12_11610, WJ12_12000, fabG (WJ12_12165), WJ12_12470, WJ12_13800, WJ12_17680, WJ12_17915, WJ12_23170, WJ12_27515, WJ12_30075.
4. 3-Hydroxyglutaryl-[acp] methyl ester => Enoylglutaryl-[acp] methyl ester. 3-Hydroxyglutaryl-[acp] methyl ester <=> Enoylglutaryl-[acp] methyl ester + H2O (R10117, EC 4.2.1.59). Catalysed by 3-hydroxyacyl-[acyl-carrier-protein] dehydratase: fabZ (WJ12_10080).
5. Enoylglutaryl-[acp] methyl ester => Glutaryl-[acp] methyl ester. Enoylglutaryl-[acp] methyl ester + NADPH + H+ <=> Glutaryl-[acp] methyl ester + NADP+ (R10118, EC 1.3.1.10). Catalysed by enoyl-[acyl-carrier protein] reductase I: WJ12_16445.
6. Glutaryl-[acp] methyl ester => 3-Ketopimeloyl-[acp] methyl ester. Glutaryl-[acp] methyl ester + Malonyl-[acyl-carrier protein] <=> 3-Ketopimeloyl-[acp] methyl ester + CO2 + Acyl-carrier protein (R10119, EC 2.3.1.179, 2.3.1.41). Catalysed by 3-oxoacyl-[acyl-carrier-protein] synthase I: WJ12_13840; 3-oxoacyl-[acyl-carrier-protein] synthase II: WJ12_05250.
7. 3-Ketopimeloyl-[acp] methyl ester => 3-Hydroxypimeloyl-[acp] methyl ester. 3-Ketopimeloyl-[acp] methyl ester + NADPH + H+ <=> 3-Hydroxypimeloyl-[acp] methyl ester + NADP+ (R10120, EC 1.1.1.100). Catalysed by 3-oxoacyl-[acyl-carrier protein] reductase: fabG, WJ12_06990, WJ12_11610, WJ12_12000, WJ12_12470, WJ12_13800, WJ12_17680, WJ12_17915, WJ12_23170, WJ12_27515, WJ12_30075.
8. 3-Hydroxypimeloyl-[acp] methyl ester => Enoylpimeloyl-[acp] methyl ester. 3-Hydroxypimeloyl-[acp] methyl ester <=> Enoylpimeloyl-[acp] methyl ester + H2O (R10121, EC 4.2.1.59). Catalysed by 3-hydroxyacyl-[acyl-carrier-protein] dehydratase: fabZ.
9. Enoylpimeloyl-[acp] methyl ester => Pimeloyl-[acyl-carrier protein] methyl ester. Enoylpimeloyl-[acp] methyl ester + NADPH + H+ <=> Pimeloyl-[acyl-carrier protein] methyl ester + NADP+ (R10122, EC 1.3.1.10). Catalysed by enoyl-[acyl-carrier protein] reductase I: WJ12_16445.
10. Pimeloyl-[acyl-carrier protein] methyl ester => Pimeloyl-[acyl-carrier protein]. Reaction R09725. No gene is listed for this step.

NAD biosynthesis, tryptophan => quinolinate => NAD (module M00912, partly present)
1. L-Tryptophan => L-Formylkynurenine. L-Tryptophan + Oxygen <=> L-Formylkynurenine (R00678, EC 1.13.11.11). Catalysed by tryptophan 2,3-dioxygenase: WJ12_12955.
2. L-Formylkynurenine => L-Kynurenine. L-Formylkynurenine + H2O <=> Formate + L-Kynurenine (R01959, EC 3.5.1.9). Catalysed by arylformamidase: WJ12_08395; arylformamidase: WJ12_12945.
3. L-Kynurenine => 3-Hydroxy-L-kynurenine. Reaction R01960. No gene is listed for this step.
4. 3-Hydroxy-L-kynurenine => 3-Hydroxyanthranilate. 3-Hydroxy-L-kynurenine + H2O <=> 3-Hydroxyanthranilate + L-Alanine (R02668, EC 3.7.1.3). Catalysed by kynureninase: WJ12_12950.
5. 3-Hydroxyanthranilate => 2-Amino-3-carboxymuconate semialdehyde. Reaction R02665. No gene is listed for this step.
6. 2-Amino-3-carboxymuconate semialdehyde => Quinolinate. Quinolinate + H2O <=> 2-Amino-3-carboxymuconate semialdehyde (R04293). Non-enzymatic.
7. Quinolinate => Nicotinate D-ribonucleotide. Reaction R03348 (WJ12_12595), as in step 3 of module M00115.
8. Nicotinate D-ribonucleotide => Deamino-NAD+. Reaction R03005 (WJ12_11635), as in step 4 of module M00115.
9. Deamino-NAD+ => NAD+. Reaction R00189 (WJ12_32410), as in step 5 of module M00115. Alternatively: Reaction R00257 (WJ12_12130), as in step 5 of module M00115.

De novo pyrimidine biosynthesis, glutamine (+ PRPP) => UMP (module M00051, partly present)
1. L-Glutamine => Carbamoyl phosphate. 2 ATP + L-Glutamine + HCO3- + H2O <=> 2 ADP + Orthophosphate + L-Glutamate + Carbamoyl phosphate (R00575, EC 6.3.5.5). Catalysed by carbamoyl-phosphate synthase large subunit: carB (WJ12_06345); carbamoyl-phosphate synthase small subunit: WJ12_06335.
2. Carbamoyl phosphate => N-Carbamoyl-L-aspartate. Carbamoyl phosphate + L-Aspartate <=> Orthophosphate + N-Carbamoyl-L-aspartate (R01397, EC 2.1.3.2). Catalysed by aspartate carbamoyltransferase catalytic subunit: pyrB (WJ12_03955), WJ12_30105.
3. N-Carbamoyl-L-aspartate => (S)-Dihydroorotate. (S)-Dihydroorotate + H2O <=> N-Carbamoyl-L-aspartate (R01993, EC 3.5.2.3). Catalysed by dihydroorotase: WJ12_03000, WJ12_03960, WJ12_32665.
4. (S)-Dihydroorotate => Orotate. (S)-Dihydroorotate + Quinone <=> Orotate + Hydroquinone (R01868, EC 1.3.5.2). Catalysed by dihydroorotate dehydrogenase: WJ12_07690.
5. Orotate + 5-Phospho-alpha-D-ribose 1-diphosphate => Orotidine 5'-phosphate. Orotidine 5'-phosphate + Diphosphate <=> Orotate + 5-Phospho-alpha-D-ribose 1-diphosphate (R01870, EC 2.4.2.10). Catalysed by orotate phosphoribosyltransferase: WJ12_01230.
6. Orotidine 5'-phosphate => UMP. Orotidine 5'-phosphate <=> UMP + CO2 (R00965, EC 4.1.1.23). Catalysed by orotidine-5'-phosphate decarboxylase: pyrF (WJ12_02750).

Thiamine biosynthesis, prokaryotes, AIR (+ DXP/glycine) => TMP/TPP (module M00895, partly present)
1. Sulfur-carrier protein => Adenylyl-[sulfur-carrier protein]. Reaction R07459. No gene is listed for this step.
2. Adenylyl-[sulfur-carrier protein] => Thiocarboxy-[sulfur-carrier protein]. Reaction R07461. No gene is listed for this step.
3. New starting compound: Glycine => Iminoglycine. Glycine + Oxygen <=> Iminoglycine + Hydrogen peroxide (R07463, EC 1.4.3.19). Catalysed by glycine oxidase: WJ12_00815, WJ12_01735.
4. 1-Deoxy-D-xylulose 5-phosphate + Iminoglycine + Thiocarboxy-[sulfur-carrier protein] => 2-[(2R,5Z)-2-Carboxy-4-methylthiazol-5(2H)-ylidene]ethyl phosphate. 1-Deoxy-D-xylulose 5-phosphate + Iminoglycine + Thiocarboxy-[sulfur-carrier protein] <=> 2-[(2R,5Z)-2-Carboxy-4-methylthiazol-5(2H)-ylidene]ethyl phosphate + Sulfur-carrier protein + 2 H2O (R10247, EC 2.8.1.10). Catalysed by thiazole synthase: WJ12_01745.
5. 2-[(2R,5Z)-2-Carboxy-4-methylthiazol-5(2H)-ylidene]ethyl phosphate => 2-(2-Carboxy-4-methylthiazol-5-yl)ethyl phosphate. Reaction R09977. No gene is listed for this step.
6. New starting compound: Aminoimidazole ribotide => 4-Amino-2-methyl-5-(phosphooxymethyl)pyrimidine. Aminoimidazole ribotide + S-Adenosyl-L-methionine <=> 4-Amino-2-methyl-5-(phosphooxymethyl)pyrimidine + 5'-Deoxyadenosine + L-Methionine + Formate + CO (R03472, EC 4.1.99.17). Catalysed by phosphomethylpyrimidine synthase: WJ12_05980.
7. 4-Amino-2-methyl-5-(phosphooxymethyl)pyrimidine => 4-Amino-5-hydroxymethyl-2-methylpyrimidine diphosphate. ATP + 4-Amino-2-methyl-5-(phosphooxymethyl)pyrimidine <=> ADP + 4-Amino-5-hydroxymethyl-2-methylpyrimidine diphosphate (R04509, EC 2.7.4.7). Catalysed by hydroxymethylpyrimidine/phosphomethylpyrimidine kinase: WJ12_03925, WJ12_10240.
8. 4-Amino-5-hydroxymethyl-2-methylpyrimidine diphosphate + 2-(2-Carboxy-4-methylthiazol-5-yl)ethyl phosphate => Thiamin monophosphate. 4-Amino-5-hydroxymethyl-2-methylpyrimidine diphosphate + 2-(2-Carboxy-4-methylthiazol-5-yl)ethyl phosphate <=> Thiamin monophosphate + Diphosphate + CO2 (R10712, EC 2.5.1.3). Catalysed by thiamine-phosphate pyrophosphorylase: WJ12_01750, WJ12_24380.
9. Thiamin monophosphate => Thiamin diphosphate. ATP + Thiamin monophosphate <=> ADP + Thiamin diphosphate (R00617, EC 2.7.4.16). Catalysed by thiamine-monophosphate kinase: WJ12_02770.

Pyridoxal phosphate biosynthesis, erythrose-4P => pyridoxal-P (module M00124, partly present)
1. D-Erythrose 4-phosphate <=> 4-Phospho-D-erythronate. Reaction R01825. No gene is listed for this step.
2. 4-Phospho-D-erythronate <=> 2-Oxo-3-hydroxy-4-phosphobutanoate. Reaction R04210. No gene is listed for this step.
3. 2-Oxo-3-hydroxy-4-phosphobutanoate <=> O-Phospho-4-hydroxy-L-threonine. O-Phospho-4-hydroxy-L-threonine + 2-Oxoglutarate <=> 2-Oxo-3-hydroxy-4-phosphobutanoate + L-Glutamate (R05085, EC 2.6.1.52). Catalysed by phosphoserine aminotransferase: WJ12_04830.
4. O-Phospho-4-hydroxy-L-threonine => 2-Amino-3-oxo-4-phosphonooxybutyrate. O-Phospho-4-hydroxy-L-threonine + NAD+ <=> 2-Amino-3-oxo-4-phosphonooxybutyrate + NADH + H+ (R05681, EC 1.1.1.262). Catalysed by 4-hydroxythreonine-4-phosphate dehydrogenase: pdxA (WJ12_13555).
5. 2-Amino-3-oxo-4-phosphonooxybutyrate => 3-Amino-2-oxopropyl phosphate. 2-Amino-3-oxo-4-phosphonooxybutyrate <=> 3-Amino-2-oxopropyl phosphate + CO2 (R07406, EC 1.1.1.262). Catalysed by 4-hydroxythreonine-4-phosphate dehydrogenase: pdxA.
6. 3-Amino-2-oxopropyl phosphate => Pyridoxine phosphate. 3-Amino-2-oxopropyl phosphate + 1-Deoxy-D-xylulose 5-phosphate <=> Pyridoxine phosphate + Orthophosphate + 2 H2O (R05838, EC 2.6.99.2). Catalysed by pyridoxine 5-phosphate synthase: WJ12_05310.
7. Pyridoxine phosphate => Pyridoxal phosphate. Pyridoxine phosphate + Oxygen <=> Hydrogen peroxide + Pyridoxal phosphate (R00278, EC 1.4.3.5). Catalysed by pyridoxamine 5'-phosphate oxidase: WJ12_08535, WJ12_12905, WJ12_22620.

C1-unit interconversion, prokaryotes (module M00140, partly present)
1. Tetrahydrofolate => 5,10-Methylenetetrahydrofolate. 5,10-Methylenetetrahydrofolate + Glycine + H2O <=> Tetrahydrofolate + L-Serine (R00945, EC 2.1.2.1). Catalysed by glycine hydroxymethyltransferase: glyA (WJ12_03620), glyA (WJ12_31530).
2. 5,10-Methylenetetrahydrofolate <=> 5,10-Methenyltetrahydrofolate. 5,10-Methylenetetrahydrofolate + NADP+ <=> 5,10-Methenyltetrahydrofolate + NADPH (R01220, EC 1.5.1.5). Catalysed by methylenetetrahydrofolate dehydrogenase (NADP+) / methenyltetrahydrofolate cyclohydrolase: WJ12_10785.
3. 5,10-Methenyltetrahydrofolate <=> 10-Formyltetrahydrofolate. 5,10-Methenyltetrahydrofolate + H2O <=> 10-Formyltetrahydrofolate + H+ (R01655, EC 3.5.4.9). Catalysed by methylenetetrahydrofolate dehydrogenase (NADP+) / methenyltetrahydrofolate cyclohydrolase: WJ12_10785.
4. 10-Formyltetrahydrofolate => Tetrahydrofolate. Reaction R00943. No gene is listed for this step.

Further reactions
Demethylmenaquinol => Menaquinol. Demethylmenaquinol + S-Adenosyl-L-methionine <=> Menaquinol + S-Adenosyl-L-homocysteine (R09736, EC 2.1.1.163). Catalysed by demethylmenaquinone methyltransferase / 2-methoxy-6-polyprenyl-1,4-benzoquinol methylase: WJ12_13670.
Coproporphyrin III => Fe-coproporphyrin III. Fe-coproporphyrin III + 2 H+ <=> Coproporphyrin III + Fe2+ (R11329, EC 4.99.1.9). Catalysed by protoporphyrin/coproporphyrin ferrochelatase: WJ12_03335.
D-Glucose 1-phosphate => UDP-glucose. UTP + D-Glucose 1-phosphate <=> Diphosphate + UDP-glucose (R00289, EC 2.7.7.9). Catalysed by UTP--glucose-1-phosphate uridylyltransferase: WJ12_07100, WJ12_18495, WJ12_25310.
UDP-glucose => UDP-glucuronate. UDP-glucose + H2O + 2 NAD+ <=> UDP-glucuronate + 2 NADH + 2 H+ (R00286, EC 1.1.1.22). Catalysed by UDPglucose 6-dehydrogenase: WJ12_04875, WJ12_24260.
L-Gulonate => L-Gulono-1,4-lactone. L-Gulono-1,4-lactone + H2O <=> L-Gulonate (R02933, EC 3.1.1.17). Catalysed by gluconolactonase: WJ12_31235.
3-Aminopropanal => beta-Alanine. 3-Aminopropanal + NAD+ + H2O <=> beta-Alanine + NADH + H+ (R00904, EC 1.2.1.3). Catalysed by aldehyde dehydrogenase (NAD+): WJ12_08795, WJ12_12160, WJ12_19105, WJ12_19480, WJ12_19840, WJ12_22330.
8-Amino-7-(carboxyamino)nonanoate => Dethiobiotin. 8-Amino-7-(carboxyamino)nonanoate + ATP <=> Dethiobiotin + ADP + Orthophosphate (R12934, EC 6.3.3.3). Catalysed by dethiobiotin synthetase: WJ12_14745.
Chorismate => 4-Amino-4-deoxychorismate. Chorismate + L-Glutamine <=> 4-Amino-4-deoxychorismate + L-Glutamate (R01716, EC 2.6.1.85). Catalysed by para-aminobenzoate synthetase / 4-amino-4-deoxychorismate lyase: WJ12_03365.
4-Amino-4-deoxychorismate => 4-Aminobenzoate. 4-Amino-4-deoxychorismate <=> 4-Aminobenzoate + Pyruvate (R05553, EC 4.1.3.38). Catalysed by para-aminobenzoate synthetase / 4-amino-4-deoxychorismate lyase: WJ12_03365.
Phylloquinone => Phylloquinol. Phylloquinone + NADH + H+ <=> Phylloquinol + NAD+ (R03816, EC 1.6.5.2). Catalysed by NAD(P)H dehydrogenase (quinone): WJ12_24015; NAD(P)H dehydrogenase (quinone): WJ12_01220, WJ12_07170, WJ12_07630, WJ12_19255, WJ12_27770; NAD(P)H dehydrogenase (quinone): WJ12_17900, WJ12_21325.
Heme => Heme O. Heme + H2O + trans,trans-Farnesyl diphosphate <=> Heme O + Diphosphate (R07411, EC 2.5.1.141). Catalysed by heme o synthase: WJ12_14255.
Heme O => Heme A. Heme O + H2O + 2 Acceptor <=> Heme A + 2 Reduced acceptor (R07412, EC 1.17.99.9). Catalysed by heme a synthase: WJ12_14260.
GTP => 7,8-Dihydroneopterin 3'-triphosphate. GTP + H2O <=> 7,8-Dihydroneopterin 3'-triphosphate + Formate (R00424, EC 3.5.4.16). Catalysed by GTP cyclohydrolase IA: WJ12_20840; GTP cyclohydrolase IB: WJ12_24765, WJ12_32680.
7,8-Dihydroneopterin 3'-triphosphate => 6-Pyruvoyltetrahydropterin. 7,8-Dihydroneopterin 3'-triphosphate <=> 6-Pyruvoyltetrahydropterin + Triphosphate (R04286, EC 4.2.3.12). Catalysed by 6-pyruvoyltetrahydropterin/6-carboxytetrahydropterin synthase: WJ12_15615, WJ12_32675.
4-Methyl-5-(2-phosphooxyethyl)thiazole + 4-Amino-5-hydroxymethyl-2-methylpyrimidine diphosphate => Thiamin monophosphate. 4-Amino-5-hydroxymethyl-2-methylpyrimidine diphosphate + 4-Methyl-5-(2-phosphooxyethyl)thiazole <=> Diphosphate + Thiamin monophosphate (R03223, EC 2.5.1.3). Catalysed by thiamine-phosphate pyrophosphorylase: WJ12_01750, WJ12_24380.
Menaquinone => Menaquinol. Menaquinone + H+ + NADH <=> Menaquinol + NAD+ (R02964, EC 1.6.5.2). Catalysed by NAD(P)H dehydrogenase (quinone): WJ12_24015; NAD(P)H dehydrogenase (quinone): WJ12_01220, WJ12_07170, WJ12_07630, WJ12_19255, WJ12_27770; NAD(P)H dehydrogenase (quinone): WJ12_17900, WJ12_21325.
NAD+ => NADP+. ATP + NAD+ <=> ADP + NADP+ (R00104, EC 2.7.1.23). Catalysed by NAD+ kinase: ppnK (WJ12_03325).
Dihydrofolate <=> Folate. Dihydrofolate + NAD+ <=> Folate + NADH + H+ (R02235, EC 1.5.1.3). Catalysed by dihydrofolate reductase: WJ12_05035.
Folate => Tetrahydrofolate. Tetrahydrofolate + 2 NAD+ <=> Folate + 2 NADH + 2 H+ (R00937, EC 1.5.1.3). Catalysed by dihydrofolate reductase: WJ12_05035.
Tetrahydrofolate <=> THF-L-glutamate. ATP + Tetrahydrofolate + L-Glutamate <=> ADP + Orthophosphate + THF-L-glutamate (R00942, EC 6.3.2.17). Catalysed by dihydrofolate synthase / folylpolyglutamate synthase: WJ12_25250.
Folate => Tetrahydrofolate. Tetrahydrofolate + 2 NADP+ <=> Folate + 2 NADPH + 2 H+ (R00940, EC 1.5.1.3). Catalysed by dihydrofolate reductase: WJ12_05035.
Dihydrofolate <=> Folate. Dihydrofolate + NADP+ <=> Folate + NADPH + H+ (R02236, EC 1.5.1.3). Catalysed by dihydrofolate reductase: WJ12_05035.
4-Amino-5-hydroxymethyl-2-methylpyrimidine => 4-Amino-2-methyl-5-(phosphooxymethyl)pyrimidine. ATP + 4-Amino-5-hydroxymethyl-2-methylpyrimidine <=> ADP + 4-Amino-2-methyl-5-(phosphooxymethyl)pyrimidine (R03471, EC 2.7.1.49). Catalysed by hydroxymethylpyrimidine/phosphomethylpyrimidine kinase: WJ12_03925, WJ12_10240.
Enzyme N6-(dihydrolipoyl)lysine <=> Enzyme N6-(lipoyl)lysine. Enzyme N6-(dihydrolipoyl)lysine + NAD+ <=> Enzyme N6-(lipoyl)lysine + NADH + H+ (R07618, EC 1.8.1.4). Catalysed by dihydrolipoyl dehydrogenase: WJ12_06080, WJ12_07445, WJ12_10760.
Pyridoxal <=> Pyridoxal phosphate. ATP + Pyridoxal <=> ADP + Pyridoxal phosphate (R00174, EC 2.7.1.35). Catalysed by pyridoxine kinase: WJ12_05730.
L-Methionine => S-Adenosyl-L-methionine. Orthophosphate + Diphosphate + S-Adenosyl-L-methionine <=> ATP + L-Methionine + H2O (R00177, EC 2.5.1.6). Catalysed by S-adenosylmethionine synthetase: WJ12_15440.
Nicotinamide => Nicotinate. Nicotinamide + H2O <=> Nicotinate + Ammonia (R01268, EC 3.5.1.19). Catalysed by nicotinamidase/pyrazinamidase: WJ12_09545.
Nicotinate => Nicotinate D-ribonucleotide. Nicotinate D-ribonucleotide + Diphosphate + ADP + Orthophosphate <=> Nicotinate + 5-Phospho-alpha-D-ribose 1-diphosphate + ATP + H2O + H+ (R01724, EC 6.3.4.21). Catalysed by nicotinate phosphoribosyltransferase: WJ12_05130.
Cob(I)alamin => Cobamide coenzyme. ATP + Cob(I)alamin <=> Triphosphate + Cobamide coenzyme (R01492, EC 2.5.1.17). Catalysed by cob(I)alamin adenosyltransferase: WJ12_03285; cob(I)alamin adenosyltransferase: WJ12_08180.
Pyridoxine <=> Pyridoxine phosphate. ATP + Pyridoxine <=> ADP + Pyridoxine phosphate (R01909, EC 2.7.1.35). Catalysed by pyridoxine kinase: WJ12_05730.
3-(4-Hydroxyphenyl)pyruvate => Homogentisate. 3-(4-Hydroxyphenyl)pyruvate + Oxygen <=> Homogentisate + CO2 (R02521, EC 1.13.11.27). Catalysed by 4-hydroxyphenylpyruvate dioxygenase: WJ12_01250, WJ12_27455.
L-Cysteine => [Enzyme]-S-sulfanylcysteine. [Enzyme]-cysteine + L-Cysteine <=> [Enzyme]-S-sulfanylcysteine + L-Alanine (R07460, EC 2.8.1.7). Catalysed by cysteine desulfurase: WJ12_10715, WJ12_22305, WJ12_23660.
Reduced FMN => Dimethylbenzimidazole. Reduced FMN + Oxygen <=> Dimethylbenzimidazole + D-Erythrose 4-phosphate + H2O (R09083, EC 1.13.11.79). Catalysed by 5,6-dimethylbenzimidazole synthase: WJ12_03730.
7,8-Dihydrobiopterin => Tetrahydrobiopterin. Tetrahydrobiopterin + NADP+ <=> 7,8-Dihydrobiopterin + NADPH + H+ (R11765, EC 1.5.1.3). Catalysed by dihydrofolate reductase: WJ12_05035.
THF-polyglutamate <=> THF-polyglutamate. ATP + THF-polyglutamate(n) + L-Glutamate <=> ADP + Orthophosphate + THF-polyglutamate(n+1) (R04241, EC 6.3.2.17). Catalysed by dihydrofolate synthase / folylpolyglutamate synthase: WJ12_25250.

Modules complete in this genome
Riboflavin biosynthesis, plants and bacteria, GTP => riboflavin/FMN/FAD (M00125)
Tetrahydrofolate biosynthesis, GTP => THF (M00126)
Adenine ribonucleotide biosynthesis, IMP => ADP,ATP (M00049)
Pyrimidine ribonucleotide biosynthesis, UMP => UDP/UTP,CDP/CTP (M00052)
NAD biosynthesis, aspartate => quinolinate => NAD (M00115)
Ubiquinone biosynthesis, prokaryotes, chorismate (+ polyprenyl-PP) => ubiquinol (M00117)
Glutathione biosynthesis, glutamate => glutathione (M00118)
Pantothenate biosynthesis, valine/L-aspartate => pantothenate (M00119)
Coenzyme A biosynthesis, pantothenate => CoA (M00120)
Heme biosynthesis, plants and bacteria, glutamate => heme (M00121)
Cobalamin biosynthesis, cobyrinate a,c-diamide => cobalamin (M00122)
Biotin biosynthesis, pimeloyl-ACP/CoA => biotin (M00123)
Lipoic acid biosynthesis, plants and bacteria, octanoyl-ACP => dihydrolipoyl-E2/H (M00881)
Molybdenum cofactor biosynthesis, GTP => molybdenum cofactor (M00880)
